bin_23_metaspades (gzampieri/coco_paper): Alternate Carbon Metabolism
Organism: an organism or community that the file does not name
35 reactions and 25 genes.
The model file names no subsystems; reactions are grouped by the subsystem or pathway that their identifiers have in BiGG, VMH, KEGG or MetaCyc, so a group may be only a fragment of its pathway.

- H2O + 2-Hydroxyhepta-2-4-dienedioate → 2,4-Dihydroxyhept-2-enedioate in the cytosol. 2hh24dd hydratase, no gene assigned.
- 2,4-Dihydroxyhept-2-enedioate → Pyruvate + Succinic semialdehyde in the cytosol. 2,4-dihydroxyhept-2-ene-1,7-dioic acid aldolase (EC 4.1.2.52), no gene assigned.
- N-Acetylneuraminate → N-Acetyl-D-mannosamine + Pyruvate in the cytosol. N-Acetylneuraminate lyase (EC 4.1.3.3), no gene assigned.
- N-Acetyl-D-mannosamine + ATP → N-Acetyl-D-mannosamine 6-phosphate + ADP + H+ in the cytosol. N-acetyl-D-mannosamine kinase (EC 2.7.1.60), no gene assigned.
- N-Acetyl-D-mannosamine 6-phosphate ⇌ N-Acetyl-D-glucosamine 6-phosphate in the cytosol. N-acetylmannosamine 6-phosphate epimerase (EC 5.1.3.9), no gene assigned.
- Methanol + NAD+ ⇌ Formaldehyde + H+ + NADH in the cytosol. Alcohol dehydrogenase (methanol) (EC 1.1.1.244), encoded by bin_23_metaspades__1_1432.
- NAD+ + Butanol ⇌ Butanal + H+ + NADH in the cytosol. Alcohol dehydrogenase (butanol) (EC 1.1.1, 1.1.1.-), encoded by bin_23_metaspades__1_1432.
- L-Arginine + H2O → L-Citrulline + Ammonium in the cytosol. Arginine deiminase (EC 3.5.3.6), encoded by bin_23_metaspades__1_1318.
- H2O + Cyclic diguanosine monophosphate → H+ + 5-Phosphoguanylyl(3->5)guanosine in the cytosol. 3,5-cyclic-nucleotide phosphodiesterase, encoded by bin_23_metaspades__1_1244 or bin_23_metaspades__1_206 or bin_23_metaspades__1_260 or bin_23_metaspades__1_901.
- ATP + Deoxyribose → 2-Deoxy-D-ribose 5-phosphate + ADP + H+ in the cytosol. Deoxyribokinase (EC 2.7.1.15), encoded by bin_23_metaspades__1_418.
- 2-Deoxy-D-ribose 5-phosphate → Acetaldehyde + Glyceraldehyde 3-phosphate in the cytosol. Deoxyribose-phosphate aldolase (EC 4.1.2.4), encoded by bin_23_metaspades__1_1274.
- Acetaldehyde + H2O + NAD+ → Acetate + 2 H+ + NADH in the cytosol. Aldehyde dehydrogenase (acetaldehyde, NAD) (EC 1.2.1.5), encoded by bin_23_metaspades__1_1427.
- Butanoyl-CoA + FAD + H2O + NAD+ → Acetoacetyl-CoA + FADH2 + H+ + NADH in the cytosol. Fatty acid oxidation (Butanoyl-CoA ), no gene assigned.
- ATP + D-Fructose 1-phosphate → ADP + D-Fructose 1,6-bisphosphate + H+ in the cytosol. Fructose-1-phosphate kinase (EC 2.7.1.56), no gene assigned.
- Glycerol 3-phosphate + NADP+ ⇌ Dihydroxyacetone phosphate + H+ + NADPH in the cytosol. Glycerol-3-phosphate dehydrogenase (NADP) (EC 1.1.1.94), encoded by bin_23_metaspades__1_830.
- ATP + D-Galactose ⇌ ADP + Alpha-D-Galactose 1-phosphate + H+ in the cytosol. Galactokinase (EC 2.7.1.6), no gene assigned.
- Alpha-D-Galactose 1-phosphate + UDPglucose ⇌ D-Glucose 1-phosphate + UDPgalactose in the cytosol. UDPglucose--hexose-1-phosphate uridylyltransferase (EC 2.7.7.12), no gene assigned.
- UDPglucose ⇌ UDPgalactose in the cytosol. UDPglucose 4-epimerase (EC 5.1.3.2), encoded by bin_23_metaspades__1_1094 or bin_23_metaspades__1_837 or bin_23_metaspades__1_843.
- H+ + Hydroxypyruvate + NADH → (R)-Glycerate + NAD+ in the cytosol. Hydroxypyruvate reductase (NADH) (EC 1.1.1.81), encoded by bin_23_metaspades__1_1419.
- Myo-Inositol + NADP+ ⇌ H+ + NADPH + 2-Inosose in the cytosol. Ketoinositol reductase, no gene assigned.
- 2-Oxobutanoate + CoA → Formate + Propanoyl-CoA in the cytosol. 2-Oxobutanoate formate lyase (EC 2.3.1.54), encoded by bin_23_metaspades__1_744 or bin_23_metaspades__1_809 or bin_23_metaspades__1_810.
- 2-Oxobutanoate + CoA + Ferredoxin (oxidized form 4:2) ⇌ CO2 + H+ + Propanoyl-CoA + Ferredoxin (reduced form 4:2) in the cytosol. Pyruvate synthase, no gene assigned.
- 3-Methyl-2-oxobutanoate + CoA + Ferredoxin (oxidized form 4:2) ⇌ CO2 + H+ + Isobutyryl-CoA + Ferredoxin (reduced form 4:2) in the cytosol. 3-methyl-2-oxobutanoate dehydrogenase (ferredoxin), no gene assigned.
- Propanoyl-CoA + Succinate → Propionate (n-C3:0) + Succinyl-CoA in the cytosol. Propanoyl-CoA: succinate CoA-transferase (EC 2.8.3.1), no gene assigned.
- ATP + CoA + Phenylacetic acid → AMP + Phenylacetyl-CoA + Diphosphate in the cytosol. Phenylacetate-CoA ligase (EC 6.2.1.30), encoded by bin_23_metaspades__1_430.
- 2-Phosphoglycolate + H2O → Glycolate + Phosphate in the cytosol. Phosphoglycolate phosphatase (EC 3.1.3.18), encoded by bin_23_metaspades__1_373.
- Glycolate + Menaquinone 8 → Glyoxylate + Menaquinol 8 in the cytosol. Glycolate oxidase, no gene assigned.
- 6 H2O + Myo-Inositol hexakisphosphate → Myo-Inositol + 6 Phosphate in the periplasm. Phytase (periplasm), no gene assigned.
- D-Mannose 1-phosphate ⇌ D-Mannose 6-phosphate in the cytosol. Phosphomannomutase (EC 5.4.2.8), encoded by bin_23_metaspades__1_183 or bin_23_metaspades__1_343.
- ATP + Alpha-D-Ribose 1-phosphate → ADP + H+ + D-Ribose 1,5-bisphosphate in the cytosol. Ribose 1-phosphokinase, no gene assigned.
- D-Glucose 6-phosphate + UDPglucose → H+ + Alpha,alpha'-Trehalose 6-phosphate + UDP in the cytosol. Alpha,alpha-trehalose-phosphate synthase (UDP-forming) (EC 2.4.1.15), encoded by bin_23_metaspades__1_341.
- H2O + Alpha,alpha'-Trehalose 6-phosphate → Phosphate + Trehalose in the cytosol. Trehalose-phosphatase (EC 3.1.3.12), encoded by bin_23_metaspades__1_341 or bin_23_metaspades__1_344.
- H2O + Trehalose → 2 D-Glucose in the cytosol. Alpha,alpha-trehalase (EC 3.2.1.28), no gene assigned.
- H2O + Uridine → D-Ribose + Uracil in the cytosol. Uridine hydrolase (EC 3.2.2.3), no gene assigned.
- ATP + D-Ribose → ADP + H+ + Alpha-D-Ribose 5-phosphate in the cytosol. Ribokinase (EC 2.7.1.15), encoded by bin_23_metaspades__1_148 or bin_23_metaspades__1_418 or bin_23_metaspades__1_867.